4 hydroxyphenylacetate catabolism in Bifidobacterium breve DSM 20213 JCM 1192
Subsystem of EMBL GEMs Bifidobacterium breve DSM 20213 JCM 1192, a genome-scale metabolic model of Bifidobacterium breve DSM 20213 JCM 1192. It holds 5 reactions and 2 genes.
The model file names no subsystems; reactions are grouped by the subsystem or pathway that their identifiers have in BiGG, VMH, KEGG or MetaCyc, so a group may be only a fragment of its pathway.

1. 4 hydroxyphenylacetate 3 monooxygenase nadh, EC 1.14.14.9
   H+ + NADH + O2 + 4-Hydroxyphenylacetate => H2O + NAD+ + 3-4-Dihydroxyphenylacetate  (cytosol)
   Genes: BBBR_RS06935 [WP_032738319_1]

2. 3 4 dihydroxyphenylacetate 2 3 dioxygenase, EC 1.13.11.15
   O2 + 3-4-Dihydroxyphenylacetate => H+ + 2-Hydroxy-5-carboxymethylmuconate-Semialdehyde  (cytosol)

3. 5 carboxy 2 oxohept 3 enedioate decarboxylation
   H+ + 5-Carboxy-2-oxohept-3-enedioate => CO2 + 2-Hydroxyhepta-2-4-dienedioate  (cytosol)
   Genes: BBBR_RS09130 [WP_003829683_1]

4. 2hh24dd hydratase
   H2O + 2-Hydroxyhepta-2-4-dienedioate => 4-Hydroxy-2-ketopimelate  (cytosol)

5. 4h2kpi Lyase, EC 4.1.2.52
   4-Hydroxy-2-ketopimelate => Pyruvate + Succinic semialdehyde  (cytosol)

Genes: BBBR_RS06935, BBBR_RS09130